cvulgaris_SEED_model (BioSystemsUM/merlinv4_paper): Pyrimidine metabolism
Organism: an organism or community that the file does not name
59 reactions and 21 genes.
The model file names no subsystems; reactions are grouped by the subsystem or pathway that their identifiers have in BiGG, VMH, KEGG or MetaCyc, so a group may be only a fragment of its pathway.

- H2O + UDP → Phosphate + 2 H+ + UMP in the cytosol_0. UDP phosphohydrolase (EC 3.6.1.5, 3.6.1.6), encoded by genemark_Scaffold_651-abinit-gene-0.33-mRNA-1.
- ATP + H+ + UMP ⇌ ADP + UDP in the cytosol_0. ATP UMP phosphotransferase (EC 2.7.4.14, 2.7.4.22, 2.7.4.4), encoded by maker_Scaffold_811-augustus-gene-0.77-mRNA-1.
- H2O + UMP ⇌ Phosphate + Uridine in the cytosol_0. Uridine 5'-monophosphate phosphohydrolase (EC 3.1.3.5), encoded by augustus_masked_Scaffold_602-abinit-gene-0.2-mRNA-1.
- H2O + Uridine ⇌ Uracil + beta-D-Ribofuranose in the cytosol_0. Uridine ribohydrolase (EC 3.2.2.3), encoded by unknown gene.
- H2O + UDP → Phosphate + 2 H+ + UMP in the Golgi_0. UDP phosphohydrolase g0 (EC 3.6.1.5, 3.6.1.6), encoded by genemark_Scaffold_651-abinit-gene-0.33-mRNA-1.
- ATP + UDP ⇌ ADP + UTP in the cytosol_0. ATP UDP phosphotransferase (EC 2.7.4.6), encoded by maker_Scaffold_187-augustus-gene-0.86-mRNA-1 or maker_Scaffold_431-augustus-gene-0.25-mRNA-1 or maker_Scaffold_1758-augustus-gene-0.14-mRNA-1.
- H2O + UTP → Phosphate + UDP + H+ in the cytosol_0. UTP phosphohydrolase (EC 3.6.1.15, 3.6.1.39, 3.6.1.5), encoded by genemark_Scaffold_651-abinit-gene-0.33-mRNA-1.
- H2O + ATP + L-Glutamine + UTP → ADP + Phosphate + L-Glutamate + CTP + 2 H+ in the cytosol_0. UTP L glutamine amido ligase ADP forming (EC 6.3.4.2), encoded by maker_Scaffold_835-augustus-gene-0.87-mRNA-1.
- H2O + CTP → Phosphate + H+ + CDP in the cytosol_0. CTP phosphohydrolase (EC 3.6.1.15, 3.6.1.5), encoded by genemark_Scaffold_651-abinit-gene-0.33-mRNA-1.
- ATP + CMP + H+ ⇌ ADP + CDP in the cytosol_0. ATP:CMP phosphotransferase (EC 2.7.4.14, 2.7.4.25), encoded by maker_Scaffold_811-augustus-gene-0.77-mRNA-1.
- H2O + CDP → Phosphate + CMP + 2 H+ in the cytosol_0. CDP phosphohydrolase (EC 3.6.1.5, 3.6.1.6), encoded by genemark_Scaffold_651-abinit-gene-0.33-mRNA-1.
- ATP + CDP ⇌ ADP + CTP in the cytosol_0. ATP CDP phosphotransferase (EC 2.7.4.6), encoded by maker_Scaffold_187-augustus-gene-0.86-mRNA-1 or maker_Scaffold_1758-augustus-gene-0.14-mRNA-1 or maker_Scaffold_431-augustus-gene-0.25-mRNA-1.
- ATP + UDP ⇌ ADP + UTP in the stroma_0. ATP UDP phosphotransferase d0 (EC 2.7.4.6), encoded by maker_Scaffold_1758-augustus-gene-0.14-mRNA-1 or maker_Scaffold_431-augustus-gene-0.25-mRNA-1 or maker_Scaffold_187-augustus-gene-0.86-mRNA-1.
- ATP + UDP ⇌ ADP + UTP in the mitochondria_0. ATP UDP phosphotransferase m0 (EC 2.7.4.6), encoded by maker_Scaffold_431-augustus-gene-0.25-mRNA-1 or maker_Scaffold_1758-augustus-gene-0.14-mRNA-1 or maker_Scaffold_187-augustus-gene-0.86-mRNA-1.
- ATP + UDP ⇌ ADP + UTP in the nucleus_0. ATP UDP phosphotransferase n0 (EC 2.7.4.6), encoded by maker_Scaffold_431-augustus-gene-0.25-mRNA-1 or maker_Scaffold_1758-augustus-gene-0.14-mRNA-1 or maker_Scaffold_187-augustus-gene-0.86-mRNA-1.
- ATP + UDP ⇌ ADP + UTP in the peroxisome_0. ATP UDP phosphotransferase x0 (EC 2.7.4.6), encoded by maker_Scaffold_431-augustus-gene-0.25-mRNA-1 or maker_Scaffold_1758-augustus-gene-0.14-mRNA-1 or maker_Scaffold_187-augustus-gene-0.86-mRNA-1.
- H2O + UTP → Phosphate + UDP + H+ in the Golgi_0. UTP phosphohydrolase g0 (EC 3.6.1.15, 3.6.1.39, 3.6.1.5), encoded by genemark_Scaffold_651-abinit-gene-0.33-mRNA-1.
- H2O + CMP ⇌ Phosphate + Cytidine in the cytosol_0. Cytidine-5'-monophosphate phosphohydrolase (EC 3.1.3.5, 3.1.3.91), encoded by augustus_masked_Scaffold_602-abinit-gene-0.2-mRNA-1.
- H2O + CTP → Phosphate + H+ + CDP in the Golgi_0. CTP phosphohydrolase g0 (EC 3.6.1.15, 3.6.1.5), encoded by genemark_Scaffold_651-abinit-gene-0.33-mRNA-1.
- H2O + CDP → Phosphate + CMP + 2 H+ in the Golgi_0. CDP phosphohydrolase g0 (EC 3.6.1.5, 3.6.1.6), encoded by genemark_Scaffold_651-abinit-gene-0.33-mRNA-1.
- ATP + CDP ⇌ ADP + CTP in the stroma_0. ATP CDP phosphotransferase d0 (EC 2.7.4.6), encoded by maker_Scaffold_187-augustus-gene-0.86-mRNA-1 or maker_Scaffold_1758-augustus-gene-0.14-mRNA-1 or maker_Scaffold_431-augustus-gene-0.25-mRNA-1.
- ATP + CDP ⇌ ADP + CTP in the mitochondria_0. ATP CDP phosphotransferase m0 (EC 2.7.4.6), encoded by maker_Scaffold_1758-augustus-gene-0.14-mRNA-1 or maker_Scaffold_431-augustus-gene-0.25-mRNA-1 or maker_Scaffold_187-augustus-gene-0.86-mRNA-1.
- ATP + CDP ⇌ ADP + CTP in the nucleus_0. ATP CDP phosphotransferase n0 (EC 2.7.4.6), encoded by maker_Scaffold_1758-augustus-gene-0.14-mRNA-1 or maker_Scaffold_431-augustus-gene-0.25-mRNA-1 or maker_Scaffold_187-augustus-gene-0.86-mRNA-1.
- ATP + CDP ⇌ ADP + CTP in the peroxisome_0. ATP CDP phosphotransferase x0 (EC 2.7.4.6), encoded by maker_Scaffold_187-augustus-gene-0.86-mRNA-1 or maker_Scaffold_1758-augustus-gene-0.14-mRNA-1 or maker_Scaffold_431-augustus-gene-0.25-mRNA-1.
- H2O + 2 ATP + L-Glutamine + H2CO3 → 2 ADP + Phosphate + L-Glutamate + 2 H+ + Carbamoylphosphate in the stroma_0. hydrogen carbonate L glutamine amido ligase ADP forming carbamate phosphorylating d0 (EC 6.3.5.5), encoded by augustus_masked_Scaffold_835-abinit-gene-0.5-mRNA-1 or maker_Scaffold_556-augustus-gene-0.46-mRNA-1.
- L-Aspartate + Carbamoylphosphate ⇌ Phosphate + H+ + N-Carbamoyl-L-aspartate in the stroma_0. Carbamoyl-phosphate:L-aspartate carbamoyltransferase (EC 2.1.3.2), encoded by genemark_Scaffold_2835-abinit-gene-0.1-mRNA-1.
- H2O + S-Dihydroorotate ⇌ H+ + N-Carbamoyl-L-aspartate in the stroma_0. (S)-Dihydroorotate amidohydrolase (EC 3.5.2.3), encoded by genemark_Scaffold_335-abinit-gene-0.8-mRNA-1.
- NADP + Hydrouracil ⇌ NADPH + H+ + Uracil in the stroma_0. 5,6-Dihydrouracil:NADP+ oxidoreductase (EC 1.3.1.2), encoded by genemark_Scaffold_214-abinit-gene-0.67-mRNA-1.
- Uracil + PRPP → PPi + H+ + UMP in the stroma_0. UMP diphosphate phospho alpha D ribosyltransferase d0 (EC 2.4.2.9), encoded by maker_Scaffold_228-augustus-gene-0.52-mRNA-1.
- H2O + H+ + dCMP → NH3 + dUMP in the cytosol_0. dCMP aminohydrolase (EC 3.5.4.12), encoded by maker_Scaffold_336-augustus-gene-0.63-mRNA-1.
- 5-10-Methylenetetrahydrofolate + dUMP → dTMP + Dihydrofolate in the cytosol_0. 5,10-Methylenetetrahydrofolate:dUMP C-methyltransferase (EC 2.1.1.45), encoded by maker_Scaffold_2594-augustus-gene-0.16-mRNA-1.
- ATP + H+ + dTMP ⇌ ADP + dTDP in the cytosol_0. ATP:dTMP phosphotransferase (EC 2.7.4.12, 2.7.4.13, 2.7.4.9), encoded by maker_Scaffold_81-snap-gene-0.140-mRNA-1.
- H2O + dTDP → Phosphate + 2 H+ + dTMP in the cytosol_0. dTDP phosphohydrolase (EC 3.6.1.5, 3.6.1.6), encoded by genemark_Scaffold_651-abinit-gene-0.33-mRNA-1.
- ATP + dTDP ⇌ ADP + TTP in the cytosol_0. ATP dTDP phosphotransferase (EC 2.7.4.6), encoded by maker_Scaffold_1758-augustus-gene-0.14-mRNA-1 or maker_Scaffold_431-augustus-gene-0.25-mRNA-1 or maker_Scaffold_187-augustus-gene-0.86-mRNA-1.
- H2O + TTP → Phosphate + H+ + dTDP in the cytosol_0. dTTP nucleotidohydrolase (EC 3.6.1.15, 3.6.1.39, 3.6.1.5), encoded by genemark_Scaffold_651-abinit-gene-0.33-mRNA-1.
- PRPP + Orotate → PPi + H+ + Orotidylic acid in the cytosol_0. Orotidine 5 phosphate diphosphate phospho alpha D ribosyl transferase (EC 2.4.2.10), encoded by genemark_Scaffold_756-abinit-gene-0.11-mRNA-1 or maker_Scaffold_2592-snap-gene-0.13-mRNA-1.
- H+ + Orotidylic acid → CO2 + UMP in the cytosol_0. orotidine 5 phosphate carboxy lyase UMP forming (EC 4.1.1.23), encoded by maker_Scaffold_2592-snap-gene-0.13-mRNA-1 or genemark_Scaffold_756-abinit-gene-0.11-mRNA-1.
- H2O + S-Dihydroorotate ⇌ H+ + N-Carbamoyl-L-aspartate in the cytosol_0. (S)-Dihydroorotate amidohydrolase (EC 3.5.2.3), encoded by genemark_Scaffold_335-abinit-gene-0.8-mRNA-1.
- ATP + dTDP ⇌ ADP + TTP in the stroma_0. ATP dTDP phosphotransferase d0 (EC 2.7.4.6), encoded by maker_Scaffold_187-augustus-gene-0.86-mRNA-1 or maker_Scaffold_431-augustus-gene-0.25-mRNA-1 or maker_Scaffold_1758-augustus-gene-0.14-mRNA-1.
- ATP + dTDP ⇌ ADP + TTP in the nucleus_0. ATP dTDP phosphotransferase n0 (EC 2.7.4.6), encoded by maker_Scaffold_431-augustus-gene-0.25-mRNA-1 or maker_Scaffold_1758-augustus-gene-0.14-mRNA-1 or maker_Scaffold_187-augustus-gene-0.86-mRNA-1.
- ATP + dTDP ⇌ ADP + TTP in the peroxisome_0. ATP dTDP phosphotransferase x0 (EC 2.7.4.6), encoded by maker_Scaffold_431-augustus-gene-0.25-mRNA-1 or maker_Scaffold_1758-augustus-gene-0.14-mRNA-1 or maker_Scaffold_187-augustus-gene-0.86-mRNA-1.
- ATP + H+ + dTMP ⇌ ADP + dTDP in the mitochondria_0. ATP:dTMP phosphotransferase (EC 2.7.4.12, 2.7.4.13, 2.7.4.9), encoded by maker_Scaffold_81-snap-gene-0.140-mRNA-1.
- ATP + dTDP ⇌ ADP + TTP in the mitochondria_0. ATP dTDP phosphotransferase m0 (EC 2.7.4.6), encoded by maker_Scaffold_187-augustus-gene-0.86-mRNA-1 or maker_Scaffold_431-augustus-gene-0.25-mRNA-1 or maker_Scaffold_1758-augustus-gene-0.14-mRNA-1.
- H2O + TTP → Phosphate + H+ + dTDP in the Golgi_0. dTTP nucleotidohydrolase (EC 3.6.1.15, 3.6.1.39, 3.6.1.5), encoded by genemark_Scaffold_651-abinit-gene-0.33-mRNA-1.
- H2O + dTDP → Phosphate + 2 H+ + dTMP in the Golgi_0. dTDP phosphohydrolase g0 (EC 3.6.1.5, 3.6.1.6), encoded by genemark_Scaffold_651-abinit-gene-0.33-mRNA-1.
- H2O + Hydrouracil → H+ + 3-Ureidopropanoate in the cytosol_0. 5,6-Dihydrouracil amidohydrolase (EC 3.5.2.2), encoded by maker_Scaffold_1280-augustus-gene-0.123-mRNA-1.
- H2O + 2 H+ + 3-Ureidopropanoate → CO2 + NH3 + beta-Alanine in the cytosol_0. N-Carbamoyl-beta-alanine amidohydrolase (EC 3.5.1.6), encoded by maker_Scaffold_1312-augustus-gene-0.32-mRNA-1.
- H2O + Hydrouracil → H+ + 3-Ureidopropanoate in the endoplasmic_Reticulum_0. 5,6-Dihydrouracil amidohydrolase (EC 3.5.2.2), encoded by maker_Scaffold_1280-augustus-gene-0.123-mRNA-1.
- ATP + dCDP ⇌ ADP + dCTP in the cytosol_0. ATP dCDP phosphotransferase (EC 2.7.4.6), encoded by maker_Scaffold_431-augustus-gene-0.25-mRNA-1 or maker_Scaffold_1758-augustus-gene-0.14-mRNA-1 or maker_Scaffold_187-augustus-gene-0.86-mRNA-1.
- ATP + dCDP ⇌ ADP + dCTP in the stroma_0. ATP dCDP phosphotransferase d0 (EC 2.7.4.6), encoded by maker_Scaffold_187-augustus-gene-0.86-mRNA-1 or maker_Scaffold_1758-augustus-gene-0.14-mRNA-1 or maker_Scaffold_431-augustus-gene-0.25-mRNA-1.
- ATP + dCDP ⇌ ADP + dCTP in the mitochondria_0. ATP dCDP phosphotransferase m0 (EC 2.7.4.6), encoded by maker_Scaffold_1758-augustus-gene-0.14-mRNA-1 or maker_Scaffold_431-augustus-gene-0.25-mRNA-1 or maker_Scaffold_187-augustus-gene-0.86-mRNA-1.
- ATP + dCDP ⇌ ADP + dCTP in the nucleus_0. ATP dCDP phosphotransferase n0 (EC 2.7.4.6), encoded by maker_Scaffold_1758-augustus-gene-0.14-mRNA-1 or maker_Scaffold_431-augustus-gene-0.25-mRNA-1 or maker_Scaffold_187-augustus-gene-0.86-mRNA-1.
- ATP + dCDP ⇌ ADP + dCTP in the peroxisome_0. ATP dCDP phosphotransferase x0 (EC 2.7.4.6), encoded by maker_Scaffold_187-augustus-gene-0.86-mRNA-1 or maker_Scaffold_1758-augustus-gene-0.14-mRNA-1 or maker_Scaffold_431-augustus-gene-0.25-mRNA-1.
- ATP + dUDP ⇌ ADP + dUTP in the cytosol_0. ATP dUDP phosphotransferase (EC 2.7.4.6), encoded by maker_Scaffold_431-augustus-gene-0.25-mRNA-1 or maker_Scaffold_1758-augustus-gene-0.14-mRNA-1 or maker_Scaffold_187-augustus-gene-0.86-mRNA-1.
- H2O + dUTP → PPi + 2 H+ + dUMP in the cytosol_0. dUTP nucleotidohydrolase (EC 3.6.1.19, 3.6.1.23), encoded by genemark_Scaffold_1331-abinit-gene-0.9-mRNA-1.
- ATP + dUDP ⇌ ADP + dUTP in the stroma_0. ATP dUDP phosphotransferase d0 (EC 2.7.4.6), encoded by maker_Scaffold_431-augustus-gene-0.25-mRNA-1 or maker_Scaffold_1758-augustus-gene-0.14-mRNA-1 or maker_Scaffold_187-augustus-gene-0.86-mRNA-1.
- ATP + dUDP ⇌ ADP + dUTP in the mitochondria_0. ATP dUDP phosphotransferase m0 (EC 2.7.4.6), encoded by maker_Scaffold_187-augustus-gene-0.86-mRNA-1 or maker_Scaffold_431-augustus-gene-0.25-mRNA-1 or maker_Scaffold_1758-augustus-gene-0.14-mRNA-1.
- ATP + dUDP ⇌ ADP + dUTP in the nucleus_0. ATP dUDP phosphotransferase n0 (EC 2.7.4.6), encoded by maker_Scaffold_1758-augustus-gene-0.14-mRNA-1 or maker_Scaffold_431-augustus-gene-0.25-mRNA-1 or maker_Scaffold_187-augustus-gene-0.86-mRNA-1.
- ATP + dUDP ⇌ ADP + dUTP in the peroxisome_0. ATP dUDP phosphotransferase x0 (EC 2.7.4.6), encoded by maker_Scaffold_1758-augustus-gene-0.14-mRNA-1 or maker_Scaffold_431-augustus-gene-0.25-mRNA-1 or maker_Scaffold_187-augustus-gene-0.86-mRNA-1.

Genes: genemark_Scaffold_651-abinit-gene-0.33-mRNA-1, maker_Scaffold_187-augustus-gene-0.86-mRNA-1, maker_Scaffold_431-augustus-gene-0.25-mRNA-1, maker_Scaffold_1758-augustus-gene-0.14-mRNA-1, maker_Scaffold_811-augustus-gene-0.77-mRNA-1, augustus_masked_Scaffold_602-abinit-gene-0.2-mRNA-1, maker_Scaffold_835-augustus-gene-0.87-mRNA-1, augustus_masked_Scaffold_835-abinit-gene-0.5-mRNA-1, maker_Scaffold_556-augustus-gene-0.46-mRNA-1, maker_Scaffold_1312-augustus-gene-0.32-mRNA-1, maker_Scaffold_2592-snap-gene-0.13-mRNA-1, genemark_Scaffold_756-abinit-gene-0.11-mRNA-1, maker_Scaffold_228-augustus-gene-0.52-mRNA-1, genemark_Scaffold_214-abinit-gene-0.67-mRNA-1, genemark_Scaffold_2835-abinit-gene-0.1-mRNA-1, maker_Scaffold_336-augustus-gene-0.63-mRNA-1, genemark_Scaffold_335-abinit-gene-0.8-mRNA-1, maker_Scaffold_81-snap-gene-0.140-mRNA-1, genemark_Scaffold_1331-abinit-gene-0.9-mRNA-1, maker_Scaffold_2594-augustus-gene-0.16-mRNA-1, maker_Scaffold_1280-augustus-gene-0.123-mRNA-1